Strepto (27410/group-assignment-2021-Group-69420-lycopene-production-in-S.cerevisiae): Glycerophospholipid metabolism
Organism: an organism or community that the file does not name
130 reactions and 26 genes.
The model file names no subsystems; reactions are grouped by the subsystem or pathway that their identifiers have in BiGG, VMH, KEGG or MetaCyc, so a group may be only a fragment of its pathway.

1. Acyl-(acyl carrier protein):phosphate acyltransferase (C12:0)
   Dodecanoyl-ACP (n-C12:0ACP) + H+ + Phosphate => Acyl carrier protein + Dodecanoly-phosphate (n-C12:0)  (cytosol)
   Genes: WP_003978314.1

2. Acylphosphatase (C12:0)
   Dodecanoly-phosphate (n-C12:0) + H2O => Dodecanoate (n-C12:0) + 2 H+ + Phosphate  (cytosol)
   Genes: WP_003973419.1

3. 2-acyl-glycerophospho-ethanolamine acyltransferase (n-C12:0)
   2-Acyl-sn-glycero-3-phosphoethanolamine (n-C12:0) + ATP + Dodecanoate (n-C12:0) => AMP + Phosphatidylethanolamine (didodecanoyl, n-C12:0) + Diphosphate  (cytosol)
   Genes: WP_011030521.1

4. Acyl-(acyl carrier protein):phosphate acyltransferase (C14:0)
   H+ + Myristoyl-ACP (n-C14:0ACP) + Phosphate => Acyl carrier protein + Tetradecanoyl-phosphate (n-C14:0)  (cytosol)
   Genes: WP_003978314.1

5. Acylphosphatase (C14:0)
   H2O + Tetradecanoyl-phosphate (n-C14:0) => 2 H+ + Phosphate + Tetradecanoate (n-C14:0)  (cytosol)
   Genes: WP_003973419.1

6. 2-acyl-glycerophospho-ethanolamine acyltransferase (n-C14:0)
   2-Acyl-sn-glycero-3-phosphoethanolamine (n-C14:0) + ATP + Tetradecanoate (n-C14:0) => AMP + Phosphatidylethanolamine (ditetradecanoyl, n-C14:0) + Diphosphate  (cytosol)
   Genes: WP_011030521.1

7. Acyl-(acyl carrier protein):phosphate acyltransferase (C14:1)
   H+ + Phosphate + Cis-tetradec-7-enoyl-[acyl-carrier protein] (n-C14:1) => Acyl carrier protein + Tetradecanoyl-phosphate (n-C14:1)  (cytosol)
   Genes: WP_003978314.1

8. Acylphosphatase (C14:1)
   H2O + Tetradecanoyl-phosphate (n-C14:1) => 2 H+ + Phosphate + Tetradecenoate (n-C14:1)  (cytosol)
   Genes: WP_003973419.1

9. 2-acyl-glycerophospho-ethanolamine acyltransferase (n-C14:1)
   2-Acyl-sn-glycero-3-phosphoethanolamine (n-C14:1) + ATP + Tetradecenoate (n-C14:1) => AMP + Phosphatidylethanolamine (ditetradec-7-enoyl, n-C14:1) + Diphosphate  (cytosol)
   Genes: WP_011030521.1

10. Acyl-(acyl carrier protein):phosphate acyltransferase (C16:0)
   H+ + Palmitoyl-ACP (n-C16:0ACP) + Phosphate => Acyl carrier protein + Hexadecanoyl-phosphate (n-C16:0)  (cytosol)
   Genes: WP_003978314.1

11. Acylphosphatase (C16:0)
   H2O + Hexadecanoyl-phosphate (n-C16:0) => 2 H+ + Hexadecanoate (n-C16:0) + Phosphate  (cytosol)
   Genes: WP_003973419.1

12. 2-acyl-glycerophospho-ethanolamine acyltransferase (n-C16:0), EC 2.3.1.40
   2-Acyl-sn-glycero-3-phosphoethanolamine (n-C16:0) + ATP + Hexadecanoate (n-C16:0) => AMP + Phosphatidylethanolamine (dihexadecanoyl, n-C16:0) + Diphosphate  (cytosol)
   Genes: WP_011030521.1

13. Acyl-(acyl carrier protein):phosphate acyltransferase (C16:1)
   H+ + Cis-hexadec-9-enoyl-[acyl-carrier protein] (n-C16:1) + Phosphate => Acyl carrier protein + Hexadecanoyl-phosphate (n-C16:1)  (cytosol)
   Genes: WP_003978314.1

14. Acylphosphatase (C16:1)
   H2O + Hexadecanoyl-phosphate (n-C16:1) => 2 H+ + Hexadecenoate (n-C16:1) + Phosphate  (cytosol)
   Genes: WP_003973419.1

15. 2-acyl-glycerophospho-ethanolamine acyltransferase (n-C16:1)
   2-Acyl-sn-glycero-3-phosphoethanolamine (n-C16:1) + ATP + Hexadecenoate (n-C16:1) => AMP + Phosphatidylethanolamine (dihexadec-9enoyl, n-C16:1) + Diphosphate  (cytosol)
   Genes: WP_011030521.1

16. Acyl-(acyl carrier protein):phosphate acyltransferase (C18:0)
   H+ + Octadecanoyl-ACP (n-C18:0ACP) + Phosphate => Acyl carrier protein + Octadecanoyl-phosphate (n-C18:0)  (cytosol)
   Genes: WP_003978314.1

17. Acylphosphatase (C18:0)
   H2O + Octadecanoyl-phosphate (n-C18:0) => 2 H+ + Octadecanoate (n-C18:0) + Phosphate  (cytosol)
   Genes: WP_003973419.1

18. 2-acyl-glycerophospho-ethanolamine acyltransferase (n-C18:0), EC 2.3.1.40
   2-Acyl-sn-glycero-3-phosphoethanolamine (n-C18:0) + ATP + Octadecanoate (n-C18:0) => AMP + Phosphatidylethanolamine (dioctadecanoyl, n-C18:0) + Diphosphate  (cytosol)
   Genes: WP_011030521.1

19. Acyl-(acyl carrier protein):phosphate acyltransferase (C18:1)
   H+ + Cis-octadec-11-enoyl-[acyl-carrier protein] (n-C18:1) + Phosphate => Acyl carrier protein + Octadecanoyl-phosphate (n-C18:1)  (cytosol)
   Genes: WP_003978314.1

20. Acylphosphatase (C18:1)
   H2O + Octadecanoyl-phosphate (n-C18:1) => 2 H+ + Octadecenoate (n-C18:1) + Phosphate  (cytosol)
   Genes: WP_003973419.1

21. 2-acyl-glycerophospho-ethanolamine acyltransferase (n-C18:1)
   2-Acyl-sn-glycero-3-phosphoethanolamine (n-C18:1) + ATP + Octadecenoate (n-C18:1) => AMP + Phosphatidylethanolamine (dioctadec-11-enoyl, n-C18:1) + Diphosphate  (cytosol)
   Genes: WP_011030521.1

22. Glycerophosphodiester phosphodiesterase (Glycerophosphocholine), EC 3.1.4.46
   Sn-Glycero-3-phosphocholine + H2O => Choline + Glycerol 3-phosphate + H+  (cytosol)
   Genes: WP_011028071.1 or WP_011031742.1 or WP_030872325.1

23. Glycerol-3-phosphate acyltransferase (C12:0), EC 2.3.1.15
   Dodecanoyl-ACP (n-C12:0ACP) + Glycerol 3-phosphate => 1-dodecanoyl-sn-glycerol 3-phosphate + Acyl carrier protein  (cytosol)
   Genes: WP_003978314.1

24. 1-tetradecanoyl-sn-glycerol 3-phosphate O-acyltransferase (n-C12:0), EC 2.3.1.51
   1-dodecanoyl-sn-glycerol 3-phosphate + Dodecanoyl-ACP (n-C12:0ACP) => Acyl carrier protein + 1,2-didodecanoyl-sn-glycerol 3-phosphate  (cytosol)
   Genes: WP_011027447.1

25. CDP-diacylglycerol synthetase (n-C12:0), EC 2.7.7.41
   CTP + H+ + 1,2-didodecanoyl-sn-glycerol 3-phosphate => CDP-1,2-didodecanoylglycerol + Diphosphate  (cytosol)

26. Phosphatidylglycerol synthase (n-C12:0), EC 2.7.8.5
   CDP-1,2-didodecanoylglycerol + Glycerol 3-phosphate => CMP + H+ + Phosphatidylglycerophosphate (didodecanoyl, n-C12:0)  (cytosol)

27. Phosphatidylglycerol phosphate phosphatase (n-C14:0), EC 3.1.3.27
   H2O + Phosphatidylglycerophosphate (didodecanoyl, n-C12:0) => Phosphatidylglycerol (didodecanoyl, n-C12:0) + Phosphate  (cytosol)
   Genes: WP_011030852.1

28. Phosphatidate phosphatase (n-C12:0)
   H2O + 1,2-didodecanoyl-sn-glycerol 3-phosphate => 1,2-Diacyl-sn-glycerol (didodecanoyl, n-C12:0) + Phosphate  (cytosol)
   Genes: WP_011030852.1

29. Diacylglycerol kinase (n-C12:0)
   1,2-Diacyl-sn-glycerol (didodecanoyl, n-C12:0) + ATP => ADP + H+ + 1,2-didodecanoyl-sn-glycerol 3-phosphate  (cytosol)
   Genes: WP_011030131.1

30. Glycerol-3-phosphate acyltransferase (C14:0), EC 2.3.1.15
   Glycerol 3-phosphate + Myristoyl-ACP (n-C14:0ACP) => 1-tetradecanoyl-sn-glycerol 3-phosphate + Acyl carrier protein  (cytosol)
   Genes: WP_003978314.1

31. 1-tetradecanoyl-sn-glycerol 3-phosphate O-acyltransferase (n-C14:0), EC 2.3.1.51
   1-tetradecanoyl-sn-glycerol 3-phosphate + Myristoyl-ACP (n-C14:0ACP) => Acyl carrier protein + 1,2-ditetradecanoyl-sn-glycerol 3-phosphate  (cytosol)
   Genes: WP_011027447.1

32. CDP-diacylglycerol synthetase (n-C14:0), EC 2.7.7.41
   CTP + H+ + 1,2-ditetradecanoyl-sn-glycerol 3-phosphate => CDP-1,2-ditetradecanoylglycerol + Diphosphate  (cytosol)

33. Phosphatidylglycerol synthase (n-C14:0)
   CDP-1,2-ditetradecanoylglycerol + Glycerol 3-phosphate => CMP + H+ + Phosphatidylglycerophosphate (ditetradecanoyl, n-C14:0)  (cytosol)

34. Phosphatidylglycerol phosphate phosphatase (n-C14:0)
   H2O + Phosphatidylglycerophosphate (ditetradecanoyl, n-C14:0) => Phosphatidylglycerol (ditetradecanoyl, n-C14:0) + Phosphate  (cytosol)
   Genes: WP_011030852.1

35. Phosphatidate phosphatase (n-C14:0)
   H2O + 1,2-ditetradecanoyl-sn-glycerol 3-phosphate => 1,2-Diacyl-sn-glycerol (ditetradecanoyl, n-C14:0) + Phosphate  (cytosol)
   Genes: WP_011030852.1

36. Diacylglycerol kinase (n-C14:0)
   1,2-Diacyl-sn-glycerol (ditetradecanoyl, n-C14:0) + ATP => ADP + H+ + 1,2-ditetradecanoyl-sn-glycerol 3-phosphate  (cytosol)
   Genes: WP_011030131.1

37. Glycerol-3-phosphate acyltransferase (C14:1), EC 2.3.1.15
   Glycerol 3-phosphate + Cis-tetradec-7-enoyl-[acyl-carrier protein] (n-C14:1) => 1-tetradec-7-enoyl-sn-glycerol 3-phosphate + Acyl carrier protein  (cytosol)
   Genes: WP_003978314.1

38. 1-tetradec-7-enoyl-sn-glycerol 3-phosphate O-acyltransferase (n-C14:1), EC 2.3.1.51
   1-tetradec-7-enoyl-sn-glycerol 3-phosphate + Cis-tetradec-7-enoyl-[acyl-carrier protein] (n-C14:1) => Acyl carrier protein + 1,2-ditetradec-7-enoyl-sn-glycerol 3-phosphate  (cytosol)
   Genes: WP_011027447.1

39. CDP-diacylglycerol synthetase (n-C14:1), EC 2.7.7.41
   CTP + H+ + 1,2-ditetradec-7-enoyl-sn-glycerol 3-phosphate => CDP-1,2-ditetradec-7-enoylglycerol + Diphosphate  (cytosol)

40. Phosphatidylglycerol synthase (n-C14:1)
   CDP-1,2-ditetradec-7-enoylglycerol + Glycerol 3-phosphate => CMP + H+ + Phosphatidylglycerophosphate (ditetradec-7-enoyl, n-C14:1)  (cytosol)

41. Phosphatidylglycerol phosphate phosphatase (n-C14:1)
   H2O + Phosphatidylglycerophosphate (ditetradec-7-enoyl, n-C14:1) => Phosphatidylglycerol (ditetradec-7-enoyl, n-C14:1) + Phosphate  (cytosol)
   Genes: WP_011030852.1

42. Phosphatidate phosphatase (n-C14:1)
   H2O + 1,2-ditetradec-7-enoyl-sn-glycerol 3-phosphate => 1,2-Diacyl-sn-glycerol (ditetradec-7-enoyl, n-C14:1) + Phosphate  (cytosol)
   Genes: WP_011030852.1

43. Diacylglycerol kinase (n-C14:1)
   1,2-Diacyl-sn-glycerol (ditetradec-7-enoyl, n-C14:1) + ATP => ADP + H+ + 1,2-ditetradec-7-enoyl-sn-glycerol 3-phosphate  (cytosol)
   Genes: WP_011030131.1

44. Glycerol-3-phosphate acyltransferase (C16:0), EC 2.3.1.15
   Glycerol 3-phosphate + Palmitoyl-ACP (n-C16:0ACP) => 1-hexadecanoyl-sn-glycerol 3-phosphate + Acyl carrier protein  (cytosol)
   Genes: WP_003978314.1

45. 1-hexadecanoyl-sn-glycerol 3-phosphate O-acyltransferase (n-C16:0), EC 2.3.1.51
   1-hexadecanoyl-sn-glycerol 3-phosphate + Palmitoyl-ACP (n-C16:0ACP) => Acyl carrier protein + 1,2-dihexadecanoyl-sn-glycerol 3-phosphate  (cytosol)
   Genes: WP_003977065.1 or WP_003977603.1 or WP_011027447.1

46. CDP-diacylglycerol synthetase (n-C16:0), EC 2.7.7.41
   CTP + H+ + 1,2-dihexadecanoyl-sn-glycerol 3-phosphate => CDP-1,2-dihexadecanoylglycerol + Diphosphate  (cytosol)
   Genes: WP_003973382.1

47. CDPPT160
   CDP-1,2-dihexadecanoylglycerol + Myo-Inositol => CMP + H+ + Phosphatidyl 1D myo inositol  (cytosol)
   Genes: WP_011027830.1

48. Phosphatidylglycerol synthase (n-C16:0), EC 2.7.8.5
   CDP-1,2-dihexadecanoylglycerol + Glycerol 3-phosphate => CMP + H+ + Phosphatidylglycerophosphate (dihexadecanoyl, n-C16:0)  (cytosol)
   Genes: WP_003973271.1 or WP_007388195.1

49. Phosphatidylglycerol phosphate phosphatase (n-C16:0), EC 3.1.3.27
   H2O + Phosphatidylglycerophosphate (dihexadecanoyl, n-C16:0) => Phosphatidylglycerol (dihexadecanoyl, n-C16:0) + Phosphate  (cytosol)
   Genes: WP_011030852.1

50. Phosphatidylserine syntase (n-C16:0), EC 2.7.8.8
   CDP-1,2-dihexadecanoylglycerol + L-Serine => CMP + H+ + Phosphatidylserine (dihexadecanoyl, n-C16:0)  (cytosol)

51. Phosphatidylserine decarboxylase (n-C16:0), EC 4.1.1.65
   H+ + Phosphatidylserine (dihexadecanoyl, n-C16:0) => CO2 + Phosphatidylethanolamine (dihexadecanoyl, n-C16:0)  (cytosol)

52. Phosphatidate phosphatase (n-C16:0), EC 3.1.3.4
   H2O + 1,2-dihexadecanoyl-sn-glycerol 3-phosphate => 1,2-Diacyl-sn-glycerol (dihexadecanoyl, n-C16:0) + Phosphate  (cytosol)
   Genes: WP_011030852.1 or WP_011031109.1

53. Diacylglycerol kinase (n-C16:0), EC 2.7.1.107
   1,2-Diacyl-sn-glycerol (dihexadecanoyl, n-C16:0) + ATP => ADP + H+ + 1,2-dihexadecanoyl-sn-glycerol 3-phosphate  (cytosol)
   Genes: WP_011030131.1 or WP_161270213.1

54. Glycerol-3-phosphate acyltransferase (C16:1), EC 2.3.1.15
   Glycerol 3-phosphate + Cis-hexadec-9-enoyl-[acyl-carrier protein] (n-C16:1) => 1-hexadec-9-enoyl-sn-glycerol 3-phosphate + Acyl carrier protein  (cytosol)
   Genes: WP_003978314.1

55. 1-hexadec-7-enoyl-sn-glycerol 3-phosphate O-acyltransferase (n-C16:1), EC 2.3.1.51
   1-hexadec-9-enoyl-sn-glycerol 3-phosphate + Cis-hexadec-9-enoyl-[acyl-carrier protein] (n-C16:1) => Acyl carrier protein + 1,2-dihexadec-9-enoyl-sn-glycerol 3-phosphate  (cytosol)
   Genes: WP_003977065.1 or WP_011027447.1

56. CDP-diacylglycerol synthetase (n-C16:1), EC 2.7.7.41
   CTP + H+ + 1,2-dihexadec-9-enoyl-sn-glycerol 3-phosphate => CDP-1,2-dihexadec-9-enoylglycerol + Diphosphate  (cytosol)

57. Phosphatidylglycerol synthase (n-C16:1), EC 2.7.8.5
   CDP-1,2-dihexadec-9-enoylglycerol + Glycerol 3-phosphate => CMP + H+ + Phosphatidylglycerophosphate (dihexadec-9-enoyl, n-C16:1)  (cytosol)

58. Phosphatidylglycerol phosphate phosphatase (n-C16:1), EC 3.1.3.27
   H2O + Phosphatidylglycerophosphate (dihexadec-9-enoyl, n-C16:1) => Phosphatidylglycerol (dihexadec-9-enoyl, n-C16:1) + Phosphate  (cytosol)
   Genes: WP_011030852.1

59. Phosphatidate phosphatase (n-C16:1)
   H2O + 1,2-dihexadec-9-enoyl-sn-glycerol 3-phosphate => 1,2-Diacyl-sn-glycerol (dihexadec-9-enoyl, n-C16:1) + Phosphate  (cytosol)
   Genes: WP_011030852.1

60. Diacylglycerol kinase (n-C16:1)
   1,2-Diacyl-sn-glycerol (dihexadec-9-enoyl, n-C16:1) + ATP => ADP + H+ + 1,2-dihexadec-9-enoyl-sn-glycerol 3-phosphate  (cytosol)
   Genes: WP_011030131.1

61. Glycerol-3-phosphate acyltransferase (C18:0), EC 2.3.1.15
   Glycerol 3-phosphate + Octadecanoyl-ACP (n-C18:0ACP) => 1-octadecanoyl-sn-glycerol 3-phosphate + Acyl carrier protein  (cytosol)
   Genes: WP_003978314.1

62. 1-octadecanoyl-sn-glycerol 3-phosphate O-acyltransferase (n-C18:0), EC 2.3.1.51
   1-octadecanoyl-sn-glycerol 3-phosphate + Octadecanoyl-ACP (n-C18:0ACP) => Acyl carrier protein + 1,2-dioctadecanoyl-sn-glycerol 3-phosphate  (cytosol)
   Genes: WP_003977065.1 or WP_011027447.1

63. CDP-diacylglycerol synthetase (n-C18:0), EC 2.7.7.41
   CTP + H+ + 1,2-dioctadecanoyl-sn-glycerol 3-phosphate => CDP-1,2-dioctadecanoylglycerol + Diphosphate  (cytosol)

64. Phosphatidylglycerol synthase (n-C18:0), EC 2.7.8.5
   CDP-1,2-dioctadecanoylglycerol + Glycerol 3-phosphate => CMP + H+ + Phosphatidylglycerophosphate (dioctadecanoyl, n-C18:0)  (cytosol)

65. Phosphatidylglycerol phosphate phosphatase (n-C18:0), EC 3.1.3.27
   H2O + Phosphatidylglycerophosphate (dioctadecanoyl, n-C18:0) => Phosphatidylglycerol (dioctadecanoyl, n-C18:0) + Phosphate  (cytosol)
   Genes: WP_011030852.1

66. Phosphatidylserine syntase (n-C18:0), EC 2.7.8.8
   CDP-1,2-dioctadecanoylglycerol + L-Serine => CMP + H+ + Phosphatidylserine (dioctadecanoyl, n-C18:0)  (cytosol)

67. Phosphatidylserine decarboxylase (n-C18:0), EC 4.1.1.65
   H+ + Phosphatidylserine (dioctadecanoyl, n-C18:0) => CO2 + Phosphatidylethanolamine (dioctadecanoyl, n-C18:0)  (cytosol)

68. Phosphatidate phosphatase (n-C18:0)
   H2O + 1,2-dioctadecanoyl-sn-glycerol 3-phosphate => 1,2-Diacyl-sn-glycerol (dioctadecanoyl, n-C18:0) + Phosphate  (cytosol)
   Genes: WP_011030852.1

69. Diacylglycerol kinase (n-C18:0)
   1,2-Diacyl-sn-glycerol (dioctadecanoyl, n-C18:0) + ATP => ADP + H+ + 1,2-dioctadecanoyl-sn-glycerol 3-phosphate  (cytosol)
   Genes: WP_011030131.1

70. Glycerol-3-phosphate acyltransferase (C18:1), EC 2.3.1.15
   Glycerol 3-phosphate + Cis-octadec-11-enoyl-[acyl-carrier protein] (n-C18:1) => 1-octadec-11-enoyl-sn-glycerol 3-phosphate + Acyl carrier protein  (cytosol)
   Genes: WP_003978314.1

71. 1-octadec-7-enoyl-sn-glycerol 3-phosphate O-acyltransferase (n-C18:1), EC 2.3.1.51
   1-octadec-11-enoyl-sn-glycerol 3-phosphate + Cis-octadec-11-enoyl-[acyl-carrier protein] (n-C18:1) => Acyl carrier protein + 1,2-dioctadec-11-enoyl-sn-glycerol 3-phosphate  (cytosol)
   Genes: WP_003977065.1 or WP_011027447.1

72. CDP-diacylglycerol synthetase (n-C18:1), EC 2.7.7.41
   CTP + H+ + 1,2-dioctadec-11-enoyl-sn-glycerol 3-phosphate => CDP-1,2-dioctadec-11-enoylglycerol + Diphosphate  (cytosol)

73. Phosphatidylglycerol synthase (n-C18:1), EC 2.7.8.5
   CDP-1,2-dioctadec-11-enoylglycerol + Glycerol 3-phosphate => CMP + H+ + Phosphatidylglycerophosphate (dioctadec-11-enoyl, n-C18:1)  (cytosol)

74. Phosphatidylglycerol phosphate phosphatase (n-C18:1), EC 3.1.3.27
   H2O + Phosphatidylglycerophosphate (dioctadec-11-enoyl, n-C18:1) => Phosphatidylglycerol (dioctadec-11-enoyl, n-C18:1) + Phosphate  (cytosol)
   Genes: WP_011030852.1

75. Phosphatidate phosphatase (n-C18:1)
   H2O + 1,2-dioctadec-11-enoyl-sn-glycerol 3-phosphate => 1,2-Diacyl-sn-glycerol (dioctadec-11-enoyl, n-C18:1) + Phosphate  (cytosol)
   Genes: WP_011030852.1

76. Diacylglycerol kinase (n-C18:1)
   1,2-Diacyl-sn-glycerol (dioctadec-11-enoyl, n-C18:1) + ATP => ADP + H+ + 1,2-dioctadec-11-enoyl-sn-glycerol 3-phosphate  (cytosol)
   Genes: WP_011030131.1

77. Glycerol-3-phosphate dehydrogenase (NAD), EC 1.1.1.94
   Glycerol 3-phosphate + NAD+ <=> Dihydroxyacetone phosphate + H+ + NADH  (cytosol)
   Genes: WP_003974200.1 or WP_011027283.1 or WP_011030308.1 or WP_011031373.1

78. Glycerophosphodiester phosphodiesterase (Glycerophosphoserine), EC 3.1.4.46
   Glycerophosphoserine + H2O => Glycerol 3-phosphate + H+ + L-Serine  (cytosol)
   Genes: WP_011028071.1 or WP_011031742.1

79. Glycerophosphodiester phosphodiesterase (Glycerophosphoglycerol), EC 3.1.4.46
   Glycerophosphoglycerol + H2O => Glycerol + Glycerol 3-phosphate + H+  (cytosol)
   Genes: WP_011028071.1 or WP_011031742.1

80. Glycerophosphodiester phosphodiesterase (Glycerophosphoinositol), EC 3.1.4.44
   Sn-Glycero-3-phospho-1-inositol + H2O => Glycerol 3-phosphate + H+ + Myo-Inositol  (cytosol)
   Genes: WP_011028071.1 or WP_011031742.1

81. Lysophospholipase L2 (2-acylglycerophosphoethanolamine, n-C16:0), EC 3.1.1.5
   2-Acyl-sn-glycero-3-phosphoethanolamine (n-C16:0) + H2O => Sn-Glycero-3-phosphoethanolamine + H+ + Hexadecanoate (n-C16:0)  (cytosol)
   Genes: WP_011031343.1

82. Glycerophosphodiester phosphodiesterase (Glycerophosphoethanolamine), EC 3.1.4.46
   Sn-Glycero-3-phosphoethanolamine + H2O => Ethanolamine + Glycerol 3-phosphate + H+  (cytosol)
   Genes: WP_003974967.1 or WP_003977406.1 or WP_011027852.1 or WP_011028071.1 or WP_011031742.1 or WP_030872325.1

83. Lysophospholipase L2 (2-acylglycerophosphoethanolamine, n-C18:0), EC 3.1.1.5
   2-Acyl-sn-glycero-3-phosphoethanolamine (n-C18:0) + H2O => Sn-Glycero-3-phosphoethanolamine + H+ + Octadecanoate (n-C18:0)  (cytosol)
   Genes: WP_011031343.1

84. Phosphatidylglycerol phosphate phosphatase (periplasm, n-C14:0), EC 3.1.3.27
   H2O + Phosphatidylglycerophosphate (didodecanoyl, n-C12:0) => Phosphatidylglycerol (didodecanoyl, n-C12:0) + Phosphate  (periplasm)
   Genes: WP_011030852.1

85. Cardiolipin synthase (periplasmic, n-C12:0)
   2 Phosphatidylglycerol (didodecanoyl, n-C12:0) <=> Cardiolipin (tetradodecanoyl, n-C12:0) + Glycerol  (periplasm)
   Genes: WP_003972063.1

86. Cardiolipin hydrolase (periplasm, n-C12:0)
   Cardiolipin (tetradodecanoyl, n-C12:0) + H2O => H+ + 1,2-didodecanoyl-sn-glycerol 3-phosphate + Phosphatidylglycerol (didodecanoyl, n-C12:0)  (periplasm)

87. Phosphatidate phosphatase (periplasmic, n-C12:0)
   H2O + 1,2-didodecanoyl-sn-glycerol 3-phosphate => 1,2-Diacyl-sn-glycerol (didodecanoyl, n-C12:0) + Phosphate  (periplasm)
   Genes: WP_011030852.1

88. Phospholipase A2 (phosphatidate, n-C12:0) (periplasm), EC 3.1.1.4
   H2O + 1,2-didodecanoyl-sn-glycerol 3-phosphate => 1-dodecanoyl-sn-glycerol 3-phosphate + Dodecanoate (n-C12:0) + H+  (periplasm)

89. Lysophospholipase L1 (2-acylglycerophosphotidate, n-C12:0) (periplasm), EC 3.1.1.5
   1-dodecanoyl-sn-glycerol 3-phosphate + H2O => Dodecanoate (n-C12:0) + Glycerol 3-phosphate + H+  (periplasm)

90. Cardiolipin synthase (periplasmic, n-C14:0)
   2 Phosphatidylglycerol (ditetradecanoyl, n-C14:0) <=> Cardiolipin (tetratetradecanoyl, n-C14:0) + Glycerol  (periplasm)
   Genes: WP_003972063.1

91. Cardiolipin hydrolase (periplasm, n-C14:0)
   Cardiolipin (tetratetradecanoyl, n-C14:0) + H2O => H+ + 1,2-ditetradecanoyl-sn-glycerol 3-phosphate + Phosphatidylglycerol (ditetradecanoyl, n-C14:0)  (periplasm)

92. Phosphatidate phosphatase (periplasmic, n-C14:0)
   H2O + 1,2-ditetradecanoyl-sn-glycerol 3-phosphate => 1,2-Diacyl-sn-glycerol (ditetradecanoyl, n-C14:0) + Phosphate  (periplasm)
   Genes: WP_011030852.1

93. Phospholipase A2 (phosphatidate, n-C14:0) (periplasm), EC 3.1.1.4
   H2O + 1,2-ditetradecanoyl-sn-glycerol 3-phosphate => 1-tetradecanoyl-sn-glycerol 3-phosphate + H+ + Tetradecanoate (n-C14:0)  (periplasm)

94. Lysophospholipase L1 (2-acylglycerophosphotidate, n-C14:0) (periplasm), EC 3.1.1.5
   1-tetradecanoyl-sn-glycerol 3-phosphate + H2O => Glycerol 3-phosphate + H+ + Tetradecanoate (n-C14:0)  (periplasm)

95. Cardiolipin synthase (periplasmic, n-C14:1)
   2 Phosphatidylglycerol (ditetradec-7-enoyl, n-C14:1) <=> Cardiolipin (tetratetradec-7-enoyl, n-C14:1) + Glycerol  (periplasm)
   Genes: WP_003972063.1

96. Cardiolipin hydrolase (periplasm, n-C14:1)
   Cardiolipin (tetratetradec-7-enoyl, n-C14:1) + H2O => H+ + 1,2-ditetradec-7-enoyl-sn-glycerol 3-phosphate + Phosphatidylglycerol (ditetradec-7-enoyl, n-C14:1)  (periplasm)

97. Phosphatidate phosphatase (periplasmic, n-C14:1)
   H2O + 1,2-ditetradec-7-enoyl-sn-glycerol 3-phosphate => 1,2-Diacyl-sn-glycerol (ditetradec-7-enoyl, n-C14:1) + Phosphate  (periplasm)
   Genes: WP_011030852.1

98. Phospholipase A2 (phosphatidate, n-C14:1) (periplasm), EC 3.1.1.4
   H2O + 1,2-ditetradec-7-enoyl-sn-glycerol 3-phosphate => 1-tetradec-7-enoyl-sn-glycerol 3-phosphate + H+ + Tetradecenoate (n-C14:1)  (periplasm)

99. Lysophospholipase L1 (2-acylglycerophosphotidate, n-C14:1) (periplasm), EC 3.1.1.5
   1-tetradec-7-enoyl-sn-glycerol 3-phosphate + H2O => Glycerol 3-phosphate + H+ + Tetradecenoate (n-C14:1)  (periplasm)

100. Cardiolipin synthase (periplasmic, n-C16:0)
   2 Phosphatidylglycerol (dihexadecanoyl, n-C16:0) <=> Cardiolipin (tetrahexadecanoyl, n-C16:0) + Glycerol  (periplasm)
   Genes: WP_003972063.1

101. Cardiolipin hydrolase (periplasm, n-C16:0)
   Cardiolipin (tetrahexadecanoyl, n-C16:0) + H2O => H+ + 1,2-dihexadecanoyl-sn-glycerol 3-phosphate + Phosphatidylglycerol (dihexadecanoyl, n-C16:0)  (periplasm)

102. Phosphatidate phosphatase (periplasmic, n-C16:0), EC 3.1.3.4
   H2O + 1,2-dihexadecanoyl-sn-glycerol 3-phosphate => 1,2-Diacyl-sn-glycerol (dihexadecanoyl, n-C16:0) + Phosphate  (periplasm)
   Genes: WP_011030852.1

103. Phospholipase A2 (phosphatidate, n-C16:0) (periplasm), EC 3.1.1.4
   H2O + 1,2-dihexadecanoyl-sn-glycerol 3-phosphate => 1-hexadecanoyl-sn-glycerol 3-phosphate + H+ + Hexadecanoate (n-C16:0)  (periplasm)

104. Lysophospholipase L1 (2-acylglycerophosphotidate, n-C16:0) (periplasm), EC 3.1.1.5
   1-hexadecanoyl-sn-glycerol 3-phosphate + H2O => Glycerol 3-phosphate + H+ + Hexadecanoate (n-C16:0)  (periplasm)

105. Cardiolipin synthase (periplasmic, n-C16:1)
   2 Phosphatidylglycerol (dihexadec-9-enoyl, n-C16:1) <=> Cardiolipin (tetrahexadec-9-enoyl, n-C16:1) + Glycerol  (periplasm)
   Genes: WP_003972063.1

106. Cardiolipin hydrolase (periplasm, n-C16:1)
   Cardiolipin (tetrahexadec-9-enoyl, n-C16:1) + H2O => H+ + 1,2-dihexadec-9-enoyl-sn-glycerol 3-phosphate + Phosphatidylglycerol (dihexadec-9-enoyl, n-C16:1)  (periplasm)

107. Phosphatidate phosphatase (periplasmic, n-C16:1)
   H2O + 1,2-dihexadec-9-enoyl-sn-glycerol 3-phosphate => 1,2-Diacyl-sn-glycerol (dihexadec-9-enoyl, n-C16:1) + Phosphate  (periplasm)
   Genes: WP_011030852.1

108. Phospholipase A2 (phosphatidate, n-C16:1) (periplasm)
   H2O + 1,2-dihexadec-9-enoyl-sn-glycerol 3-phosphate => 1-hexadec-9-enoyl-sn-glycerol 3-phosphate + H+ + Hexadecenoate (n-C16:1)  (periplasm)

109. Lysophospholipase L1 (2-acylglycerophosphotidate, n-C16:1) (periplasm)
   1-hexadec-9-enoyl-sn-glycerol 3-phosphate + H2O => Glycerol 3-phosphate + H+ + Hexadecenoate (n-C16:1)  (periplasm)

110. Cardiolipin synthase (periplasmic, n-C18:0)
   2 Phosphatidylglycerol (dioctadecanoyl, n-C18:0) <=> Cardiolipin (tetraoctadecanoyl, n-C18:0) + Glycerol  (periplasm)
   Genes: WP_003972063.1

111. Cardiolipin hydrolase (periplasm, n-C18:0)
   Cardiolipin (tetraoctadecanoyl, n-C18:0) + H2O => H+ + 1,2-dioctadecanoyl-sn-glycerol 3-phosphate + Phosphatidylglycerol (dioctadecanoyl, n-C18:0)  (periplasm)

112. Phosphatidate phosphatase (periplasmic, n-C18:0)
   H2O + 1,2-dioctadecanoyl-sn-glycerol 3-phosphate => 1,2-Diacyl-sn-glycerol (dioctadecanoyl, n-C18:0) + Phosphate  (periplasm)
   Genes: WP_011030852.1

113. Cardiolipin synthase (periplasmic, n-C18:1)
   2 Phosphatidylglycerol (dioctadec-11-enoyl, n-C18:1) <=> Cardiolipin (tetraoctadec-11-enoyl, n-C18:1) + Glycerol  (periplasm)
   Genes: WP_003972063.1

114. Cardiolipin hydrolase (periplasm, n-C18:1)
   Cardiolipin (tetraoctadec-11-enoyl, n-C18:1) + H2O => H+ + 1,2-dioctadec-11-enoyl-sn-glycerol 3-phosphate + Phosphatidylglycerol (dioctadec-11-enoyl, n-C18:1)  (periplasm)

115. Phosphatidate phosphatase (periplasmic, n-C18:1)
   H2O + 1,2-dioctadec-11-enoyl-sn-glycerol 3-phosphate => 1,2-Diacyl-sn-glycerol (dioctadec-11-enoyl, n-C18:1) + Phosphate  (periplasm)
   Genes: WP_011030852.1

116. Phospholipase A2 (phosphatidylglycerol, n-C18:1) (periplasm)
   H2O + Phosphatidylglycerol (dioctadec-11-enoyl, n-C18:1) => 1-Acyl-sn-glycero-3-phosphoglycerol (n-C18:1) + H+ + Octadecenoate (n-C18:1)  (periplasm)

117. Lysophospholipase L1 (2-acylglycerophosphoglycerol, n-C18:1) (periplasm)
   1-Acyl-sn-glycero-3-phosphoglycerol (n-C18:1) + H2O => Glycerophosphoglycerol + H+ + Octadecenoate (n-C18:1)  (periplasm)

118. Phosphatidylglycerol phosphate phosphatase (periplasm, n-C14:0)
   H2O + Phosphatidylglycerophosphate (ditetradecanoyl, n-C14:0) => Phosphatidylglycerol (ditetradecanoyl, n-C14:0) + Phosphate  (periplasm)
   Genes: WP_011030852.1

119. Phosphatidylglycerol phosphate phosphatase (periplasm, n-C14:1)
   H2O + Phosphatidylglycerophosphate (ditetradec-7-enoyl, n-C14:1) => Phosphatidylglycerol (ditetradec-7-enoyl, n-C14:1) + Phosphate  (periplasm)
   Genes: WP_011030852.1

120. Phosphatidylglycerol phosphate phosphatase (periplasm, n-C16:0), EC 3.1.3.27
   H2O + Phosphatidylglycerophosphate (dihexadecanoyl, n-C16:0) => Phosphatidylglycerol (dihexadecanoyl, n-C16:0) + Phosphate  (periplasm)
   Genes: WP_011030852.1

121. Phosphatidylglycerol phosphate phosphatase (periplasm, n-C16:1), EC 3.1.3.27
   H2O + Phosphatidylglycerophosphate (dihexadec-9-enoyl, n-C16:1) => Phosphatidylglycerol (dihexadec-9-enoyl, n-C16:1) + Phosphate  (periplasm)
   Genes: WP_011030852.1

122. Phosphatidylglycerol phosphate phosphatase (periplasm, n-C18:0), EC 3.1.3.27
   H2O + Phosphatidylglycerophosphate (dioctadecanoyl, n-C18:0) => Phosphatidylglycerol (dioctadecanoyl, n-C18:0) + Phosphate  (periplasm)
   Genes: WP_011030852.1

123. Phosphatidylglycerol phosphate phosphatase (periplasm, n-C18:1), EC 3.1.3.27
   H2O + Phosphatidylglycerophosphate (dioctadec-11-enoyl, n-C18:1) => Phosphatidylglycerol (dioctadec-11-enoyl, n-C18:1) + Phosphate  (periplasm)
   Genes: WP_011030852.1

124. Phospholipase A1 (phosphatidylethanolamine, n-C12:0) (periplasm)
   H2O + Phosphatidylethanolamine (didodecanoyl, n-C12:0) => 2-Acyl-sn-glycero-3-phosphoethanolamine (n-C12:0) + Dodecanoate (n-C12:0) + H+  (periplasm)

125. Phospholipase A1 (phosphatidylethanolamine, n-C14:0) (periplasm)
   H2O + Phosphatidylethanolamine (ditetradecanoyl, n-C14:0) => 2-Acyl-sn-glycero-3-phosphoethanolamine (n-C14:0) + H+ + Tetradecanoate (n-C14:0)  (periplasm)

126. Phospholipase A1 (phosphatidylethanolamine, n-C14:1) (periplasm)
   H2O + Phosphatidylethanolamine (ditetradec-7-enoyl, n-C14:1) => 2-Acyl-sn-glycero-3-phosphoethanolamine (n-C14:1) + H+ + Tetradecenoate (n-C14:1)  (periplasm)

127. Phospholipase A1 (phosphatidylethanolamine, n-C16:0) (periplasm), EC 3.1.1.32
   H2O + Phosphatidylethanolamine (dihexadecanoyl, n-C16:0) => 2-Acyl-sn-glycero-3-phosphoethanolamine (n-C16:0) + H+ + Hexadecanoate (n-C16:0)  (periplasm)

128. Phospholipase A1 (phosphatidylethanolamine, n-C16:1) (periplasm)
   H2O + Phosphatidylethanolamine (dihexadec-9enoyl, n-C16:1) => 2-Acyl-sn-glycero-3-phosphoethanolamine (n-C16:1) + H+ + Hexadecenoate (n-C16:1)  (periplasm)

129. Phospholipase A1 (phosphatidylethanolamine, n-C18:0) (periplasm), EC 3.1.1.32
   H2O + Phosphatidylethanolamine (dioctadecanoyl, n-C18:0) => 2-Acyl-sn-glycero-3-phosphoethanolamine (n-C18:0) + H+ + Octadecanoate (n-C18:0)  (periplasm)

130. Phospholipase A1 (phosphatidylethanolamine, n-C18:1) (periplasm)
   H2O + Phosphatidylethanolamine (dioctadec-11-enoyl, n-C18:1) => 2-Acyl-sn-glycero-3-phosphoethanolamine (n-C18:1) + H+ + Octadecenoate (n-C18:1)  (periplasm)